blankName (kaist-sbml/BtaSBML2964): Steroid metabolism
Organism: Homo sapiens
94 reactions and 95 genes.

1. (24R,25R)-3alpha,7alpha,12alpha,24-tetrahydroxy-5beta-cholestanoyl-CoA hydro-lyase [(24E)-3alpha,7alpha,12alpha-trihydroxy-5beta-cholest-24-enoyl-CoA-forming] (MAR01644), EC 4.2.1.107
   3alpha,7alpha,12alpha-trihydroxy-5beta-cholest-24-enoyl-CoA + H2O => (24R,25R)3alpha,7alpha,12alpha,24-tetrahydroxy-5beta-cholestanoyl-CoA  (mitochondria)
   Genes: ACAA1 and EHHADH and HSD17B4
   Evidence: PMID 10709654

2. (24R,25R)-3alpha,7alpha,12alpha,24-tetrahydroxy-5beta-cholestanoyl-CoA:NAD+ oxidoreductase (MAR01651), EC 1.1.1.35, 1.1.1.211
   (24R,25R)3alpha,7alpha,12alpha,24-tetrahydroxy-5beta-cholestanoyl-CoA + NAD+ <=> 3alpha,7alpha,12alpha-trihydroxy-5beta-24-oxocholestanoyl-CoA + H+ + NADH  (mitochondria)
   Genes: HSD17B10 and HADHA and HADH
   Evidence: PMID 10709654

3. Cholesterol-sulfate sulfohydrolase (MAR01920), EC 3.1.6.2
   cholesterol-sulfate + H2O => cholesterol + H+ + sulfate  (cytosol)
   Genes: STS
   Evidence: PMID 1606923, 10049998

4. MAR01924
   cholesterol + STAR => cholesterol-STAR  (cytosol)
   Genes: STARD7 or STARD8 or STARD13 or STAR or STARD9 or STARD4 or STARD5 or STARD6 or STARD10
   Evidence: PMID 15897605

5. Cholesterol:oxygen oxidoreductase (side-chain-cleaving) (MAR01932), EC 1.14.15.6
   cholesterol + 2 H+ + O2 + 2 reduced adrenal ferredoxin => 20-hydroxycholesterol + H2O + 2 oxidized adrenal ferredoxin  (cytosol)
   Genes: CYP11A1

6. 20alpha-hydroxycholesterol,NADPH-hemoprotein reductase:oxygen oxidoreductase (17alpha-hydroxylating) (MAR01933), EC 1.14.99.9
   20-hydroxycholesterol + H+ + NADPH + O2 => 17alpha,20alpha-dihydroxycholesterol + H2O + NADP+  (cytosol)
   Genes: CYP17A1

7. 17alpha,20alpha-Dihydroxycholesterol:oxygen oxidoreductase (side-chain-cleaving) (MAR01934), EC 1.14.15.6
   17alpha,20alpha-dihydroxycholesterol + 4 H+ + 2 O2 + 4 reduced adrenal ferredoxin => 17alpha-hydroxypregnenolone + 3 H2O + isocaproic-aldehyde + 4 oxidized adrenal ferredoxin  (cytosol)
   Genes: CYP11A1

8. 17alpha-hydroxypregnenolone,NADPH-hemoprotein reductase:oxygen oxidoreductase (21-hydroxylating) (MAR01948), EC 1.14.99.10
   17alpha-hydroxypregnenolone + H+ + NADPH + O2 => 17alpha,21-dihydroxypregnenolone + H2O + NADP+  (cytosol)
   Genes: CYP21A2

9. 11-Deoxycortisol delta5-delat4-isomerase (MAR01949), EC 1.1.1.145, 5.3.3.1
   17alpha,21-dihydroxypregnenolone + NAD+ => 11-deoxycortisol + H+ + NADH  (cytosol)
   Genes: HSD3B1 or HSD3B2

10. 17alpha,21-dihydroxypregnenolone:oxygen oxidoreductase (11-hydroxylating) (MAR01950), EC 1.14.15.4
   17alpha,21-dihydroxypregnenolone + 2 H+ + O2 + 2 reduced ferredoxin => 11beta,17alpha,21-trihydroxypregnenolone + H2O + 2 oxidized ferredoxin  (cytosol)
   Genes: CYP11B1 or CYP11B2

11. Cortisol delta5-delat4-isomerase (MAR01951), EC 1.1.1.145, 5.3.3.1
   11beta,17alpha,21-trihydroxypregnenolone + NAD+ => cortisol + H+ + NADH  (cytosol)
   Genes: HSD3B1 or HSD3B2

12. 21-deoxycortisol,NADPH-hemoprotein reductase:oxygen oxidoreductase (21-hydroxylating) (MAR01990), EC 1.14.99.10
   cortisol + H2O + NADP+ => 21-deoxycortisol + H+ + NADPH + O2  (cytosol)
   Genes: CYP21A2

13. 11beta-hydroxyprogesterone,NADPH-hemoprotein reductase:oxygen oxidoreductase (17alpha-hydroxylating) (MAR01991), EC 1.14.99.9
   21-deoxycortisol + H2O + NADP+ => 11beta-hydroxyprogesterone + H+ + NADPH + O2  (cytosol)
   Genes: CYP17A1

14. 11beta-hydroxyprogesterone,NADPH-hemoprotein reductase:oxygen oxidoreductase (21-hydroxylating) (MAR01992), EC 1.14.99.10
   11beta-hydroxyprogesterone + H+ + NADPH + O2 => corticosterone + H2O + NADP+  (cytosol)
   Genes: CYP21A2

15. 17alpha-Hydroxypregnenolone:NAD+ 3-oxidoreductase (MAR07973), EC 5.3.3.1
   17alpha-hydroxypregnenolone + NAD+ => 17alpha-hydroxyprogesterone + H+ + NADH  (cytosol)
   Genes: HSD3B1 or HSD3B2

16. steroid,reduced-adrenal-ferredoxin:oxygen oxidoreductase (11-hydroxylating) (MAR01989), EC 1.14.15.4
   17alpha-hydroxyprogesterone + H+ + NADPH + O2 => 21-deoxycortisol + H2O + NADP+  (cytosol)
   Genes: CYP11B1 or CYP11B2

17. MAR01931, EC 1.1.1.21
   H+ + isocaproic-aldehyde + NADPH => 4-methylpentan-1-ol + NADP+  (cytosol)
   Genes: AKR1B1 or AKR1B10
   Evidence: PMID 8645003

18. 20alpha-Hydroxycholesterol:oxygen oxidoreductase (side-chain-cleaving) (MAR01935), EC 1.14.15.6
   20-hydroxycholesterol + 2 H+ + O2 + 2 reduced adrenal ferredoxin => 20alpha,22beta dihydroxycholesterol + H2O + 2 oxidized adrenal ferredoxin  (cytosol)
   Genes: CYP11A1

19. MAR01926
   cholesterol-STAR => cholesterol + STAR  (mitochondria)
   Evidence: PMID 16973755

20. MAR01927, EC 1.14.13.-
   cholesterol + H+ + NADPH + O2 => 22beta-hydroxycholesterol + H2O + NADP+  (mitochondria)
   Genes: COQ6 or CYP2E1 or CYP4V2
   Evidence: PMID 9578606, 3024157

21. 22beta-Hydroxycholesterol:oxygen oxidoreductase (side-chain-cleaving) (MAR01928), EC 1.14.15.16
   22beta-hydroxycholesterol + H+ + NADPH + O2 => 20alpha,22beta dihydroxycholesterol + H2O + NADP+  (mitochondria)
   Genes: CYP11A1
   Evidence: PMID 3024157, 9578606

22. 20alpha,22beta-Dihydroxycholesterol,ferredoxin:oxygen oxidoreductase (side-chain-cleaving) (MAR01929), EC 1.14.15.16
   20alpha,22beta dihydroxycholesterol + H+ + NADPH + O2 => 2 H2O + isocaproic-aldehyde + NADP+ + pregnenolone  (mitochondria)
   Genes: CYP11A1
   Evidence: PMID 9578606, 3024157

23. MAR07935, EC 1.14.15.6
   cholesterol + H+ + NADPH + 2 O2 => 2 H2O + isocaproic-aldehyde + NADP+ + pregnenolone  (mitochondria)
   Genes: CYP11A1

24. Formation of 21-hydroxypregnenolone (MAR01940), EC 1.14.99.10
   H+ + NADPH + O2 + pregnenolone => 21-hydroxypregnenolone + H2O + NADP+  (cytosol)
   Genes: CYP21A2

25. Formation of 11-deoxycorticosterone (MAR01941), EC 1.1.1.145, 5.3.3.1
   21-hydroxypregnenolone + NAD+ => 11-deoxycorticosterone + H+ + NADH  (cytosol)
   Genes: HSD3B1 or HSD3B2

26. 11-deoxycorticosterone,reduced ferredoxin:oxygen oxidoreductase (11-hydroxylating) (MAR01942), EC 1.14.15.4
   11-deoxycorticosterone + 2 H+ + O2 + 2 reduced ferredoxin => corticosterone + H2O + 2 oxidized ferredoxin  (cytosol)
   Genes: CYP11B1 or CYP11B2

27. pregnenolone,NADPH:oxygen oxidoreductase (7alpha-hydroxylating) (MAR01943), EC 1.14.13.100
   H+ + NADPH + O2 + pregnenolone => 7alpha-hydroxypregnenolone + H2O + NADP+  (cytosol)
   Genes: CYP7B1

28. 3alpha-hydroxy-5alpha-pregnan-20-one:NADP+ 3-oxidoreductase (A-specific) (MAR02003), EC 1.1.1.213
   3alpha-hydroxy-5alpha-pregnan-20-one + NADP+ <=> 5alpha-pregnane-3,20-dione + H+ + NADPH  (cytosol)
   Genes: AKR1C2 or AKR1C1 or AKR1C3 or AKR1C4

29. 5alpha-pregnane-3,20-dione:NADP+ delta4-oxidoreductase (MAR02002), EC 1.3.1.30
   5alpha-pregnane-3,20-dione + NADP+ <=> H+ + NADPH + progesterone  (cytosol)
   Genes: SRD5A3 or SRD5A1 or SRD5A2

30. progesterone,reduced ferredoxin:oxygen oxidoreductase (11-hydroxylating) (MAR01993), EC 1.14.15.4
   H+ + NADPH + O2 + progesterone => 11beta-hydroxyprogesterone + H2O + NADP+  (cytosol)
   Genes: CYP11B1 or CYP11B2

31. MAR02007, EC 1.14.99.10
   H+ + NADPH + O2 + progesterone => 11-deoxycorticosterone + H2O + NADP+  (cytosol)
   Genes: CYP21A2
   Evidence: PMID 3487786, 3038528

32. 20alpha-Hydroxy-4-pregnen-3-one:NADP+ 20-oxidoreductase (MAR07976)
   H+ + NADPH + progesterone => 20alpha-hydroxy-4-pregnen-3-one + NADP+  (cytosol)
   Genes: AKR1C1

33. 20alpha-Hydroxy-4-pregnen-3-one:NAD+ 20-oxidoreductase (MAR10066)
   20alpha-hydroxy-4-pregnen-3-one + NAD+ => H+ + NADH + progesterone  (cytosol)
   Genes: AKR1C1
   Evidence: PMID 11013348, 6935192, 10557352, 8172618

34. MAR02004, EC 1.1.1.50
   5alpha-pregnane-3,20-dione + H+ + NADH <=> allopregnanolone + NAD+  (cytosol)
   Genes: AKR1C4
   Evidence: PMID 12416991

35. MAR02005, EC 1.14.99.10
   allopregnanolone + H+ + NADH + O2 => 21-hydroxyallopregnanolone + H2O + NAD+  (cytosol)
   Genes: CYP21A2
   Evidence: PMID 12376740

36. MAR02009, EC 1.14.15.4
   11-deoxycorticosterone + H+ + NADPH + O2 => corticosterone + H2O + NADP+  (mitochondria)
   Genes: CYP11B1 or CYP11B2
   Evidence: PMID 2592361, 1741400

37. MAR02010, EC 1.14.15.5
   corticosterone + H+ + NADPH + O2 => 18-hydroxycorticosterone + H2O + NADP+  (mitochondria)
   Genes: CYP11B2
   Evidence: PMID 2592361, 2256920

38. MAR02011, EC 1.14.15.5
   18-hydroxycorticosterone + H+ + NADPH + O2 => aldosterone + 2 H2O + NADP+  (mitochondria)
   Genes: CYP11B2
   Evidence: PMID 2592361, 2256920

39. UDPglucuronate beta-D-glucuronosyltransferase(acceptor-unspecific) (MAR04766), EC 2.4.1.17
   bilirubin + 2 UDP-glucuronate => bilirubin-bisglucuronoside + 2 UDP  (endoplasmic reticulum)
   Genes: UGT2B10 or UGT2A3 or UGT2B28 or UGT3A1 or UGT2B4 or UGT1A6 or UGT3A2 or UGT2B7 or UGT2A1 or UGT2B15 or UGT2B17 or UGT2B11 or UGT1A5 or UGT1A9 or UGT1A1 or UGT1A8 or UGT1A10 or UGT1A3 or UGT1A7 or UGT1A4
   Evidence: PMID 10575553, 12920162, 16399341

40. MAR06793, EC 1.11.1.8
   iodine + tyrosine => 3-iodo-L-tyrosine + H+ + hydroiodic acid  (cytosol)
   Genes: TPO

41. MAR06794, EC 1.11.1.8
   3-iodo-L-tyrosine + iodine => 3,5-diiodo-L-tyrosine + H+ + hydroiodic acid  (cytosol)
   Genes: TPO

42. MAR06795, EC 1.11.1.8
   2 3,5-diiodo-L-tyrosine + H2O2 => dehydroalanine + 2 H2O + thyroxine  (cytosol)
   Genes: TPO

43. MAR06796, EC 1.11.1.8
   3,5-diiodo-L-tyrosine + 3-iodo-L-tyrosine + H2O2 => dehydroalanine + 2 H2O + triiodothyronine  (cytosol)
   Genes: TPO

44. Pregnenolone:NAD+ 3-oxidoreductase (MAR07930), EC 5.3.3.1
   NAD+ + pregnenolone => H+ + NADH + progesterone  (cytosol)
   Genes: HSD3B1 or HSD3B2

45. MAR07934, EC 1.14.15.5
   11-deoxycorticosterone + H+ + NADPH + 2 O2 => aldosterone + 2 H2O + NADP+  (mitochondria)
   Genes: CYP11B2

46. Cortisol:NADP+ 11-oxidoreductase (MAR07942), EC 1.1.1.146
   cortisone + H+ + NADPH <=> cortisol + NADP+  (endoplasmic reticulum)
   Genes: HSD11B1

47. Cortisol:NAD+ 11-oxidoreductase (MAR07943), EC 1.1.1.-
   cortisone + H+ + NADH <=> cortisol + NAD+  (endoplasmic reticulum)
   Genes: HSD11B2

48. MAR03257, EC 2.3.1.65
   cortisol + H+ + NADPH => 11beta-hydroxyandrost-4-ene-3,17-dione + acetaldehyde + H2O + NADP+  (endoplasmic reticulum)
   Genes: CYP17A1
   Evidence: PMID 10049998

49. Estrone 3-sulfate sulfohydrolase (MAR07945), EC 3.1.6.2
   estrone 3-sulfate + H2O => estrone + H+ + sulfate  (endoplasmic reticulum)
   Genes: STS

50. UDPglucuronate beta-D-glucuronosyltransferase(acceptor-unspecific) (MAR07962), EC 2.4.1.17
   estrone + UDP-glucuronate => estrone-glucuronide + UDP  (endoplasmic reticulum)
   Genes: UGT1A1 or UGT1A8 or UGT1A10

51. Estradiol-17beta:NAD+ 17-oxidoreductase (MAR07968), EC 1.1.1.62, 1.1.1.64
   estrone + H+ + NADH => estradiol-17beta + NAD+  (endoplasmic reticulum)
   Genes: HSD17B6 or HSD17B2 or HSD17B1 or HSD17B7 or HSD17B12 or HSD17B11 or HSD17B8

52. UDPglucuronate beta-D-glucuronosyltransferase(acceptor-unspecific) (MAR07648), EC 2.4.1.17
   estradiol-17beta + UDP-glucuronate => estradiol-17beta 3-glucuronide + UDP  (endoplasmic reticulum)
   Genes: UGT2B10 or UGT2A3 or UGT2B28 or UGT3A1 or UGT2B4 or UGT1A6 or UGT3A2 or UGT2B7 or UGT2A1 or UGT2B15 or UGT2B17 or UGT2B11 or UGT1A5 or UGT1A9 or UGT1A1 or UGT1A8 or UGT1A10 or UGT1A3 or UGT1A7 or UGT1A4

53. ESTRr (MAR11368)
   estradiol-17beta + H+ + NADPH + O2 => estriol + H2O + NADP+  (endoplasmic reticulum)

54. UDPglucuronate beta-D-glucuronosyltransferase(acceptor-unspecific) (MAR07984), EC 2.4.1.17
   estriol + UDP-glucuronate => 16-glucuronide-estriol + UDP  (endoplasmic reticulum)
   Genes: UGT2B28 or UGT2B4 or UGT1A1 or UGT1A8 or UGT1A10

55. 17-beta-estradiol 17-dehydrogenase (MAR02041), EC 1.1.1.62
   estrone + H+ + NADPH => estradiol-17beta + NADP+  (endoplasmic reticulum)
   Genes: HSD17B6 or HSD17B2 or HSD17B1 or HSD17B7 or HSD17B12 or HSD17B11 or HSD17B8
   Evidence: PMID 19027824

56. Steryl-Sulfatase (MAR02743), EC 3.1.6.2
   H2O + 17alpha-hydroxypregnenolone sulfate <=> 17alpha-hydroxypregnenolone + H+ + sulfate  (endoplasmic reticulum)
   Genes: STS
   Evidence: PMID 10049998, 1606923

57. MAR07936, EC 1.14.99.9
   17alpha-hydroxypregnenolone + H+ + NADPH + 0.5 O2 => acetaldehyde + dehydroepiandrosterone + H2O + NADP+  (endoplasmic reticulum)
   Genes: CYP17A1

58. 3beta-Hydroxyandrost-5-en-17-one:NAD+ 3-oxidoreductase/delta5-delta-4 isomerase (MAR07954), EC 5.3.3.1
   dehydroepiandrosterone + NAD+ => 4-androstene-3,17-dione + H+ + NADH  (endoplasmic reticulum)
   Genes: HSD3B1 or HSD3B2

59. MAR07940
   4-androstene-3,17-dione + NADPH + 2 O2 => estrone + formate + 2 H2O + NADP+  (endoplasmic reticulum)
   Genes: CYP3A43 or CYP2D6 or CYP3A5 or CYP2C18 or CYP2E1 or CYP2J2 or CYP19A1 or CYP1B1 or CYP2C9 or CYP2C8 or CYP1A1 or CYP1A2 or CYP4B1 or CYP2U1 or CYP3A4 or CYP3A7 or CYP2S1 or CYP4F11 or CYP4Z1 or CYP4F12 or CYP4X1 or CYP4F8 or CYP2B6 or CYP2F1 or CYP2A13 or CYP2A7 or CYP2A6 or CYP3A7-CYP3A51P

60. testosterone:NAD+ 17-oxidoreductase (MAR07955), EC 1.1.1.239
   4-androstene-3,17-dione + H+ + NADH => NAD+ + testosterone  (endoplasmic reticulum)
   Genes: HSD17B6 or HSD17B2 or HSD17B8

61. MAR07941
   NADPH + 2 O2 + testosterone => estradiol-17beta + formate + 2 H2O + NADP+  (endoplasmic reticulum)
   Genes: CYP3A43 or CYP2D6 or CYP3A5 or CYP2C18 or CYP2E1 or CYP2J2 or CYP19A1 or CYP1B1 or CYP2C9 or CYP2C8 or CYP1A1 or CYP1A2 or CYP4B1 or CYP2U1 or CYP3A4 or CYP3A7 or CYP2S1 or CYP4F11 or CYP4Z1 or CYP4F12 or CYP4X1 or CYP4F8 or CYP2B6 or CYP2F1 or CYP2A13 or CYP2A7 or CYP2A6 or CYP3A7-CYP3A51P

62. MAR07957, EC 1.14.14.1
   H+ + NADPH + O2 + testosterone => 19-hydroxytestosterone + H2O + NADP+  (endoplasmic reticulum)
   Genes: CYP3A43 or CYP2D6 or CYP3A5 or CYP2C18 or CYP2E1 or CYP2J2 or CYP19A1 or CYP1B1 or CYP2C9 or CYP2C8 or CYP1A1 or CYP1A2 or CYP4B1 or CYP2U1 or CYP3A4 or CYP3A7 or CYP2C19 or CYP2S1 or CYP4F11 or CYP4Z1 or CYP4F12 or CYP4X1 or CYP4F8 or CYP2B6 or CYP2F1 or CYP2A13 or CYP2A7 or CYP2A6 or CYP3A7-CYP3A51P

63. MAR07958, EC 1.14.14.1
   H+ + NADPH + O2 + testosterone => 6beta-hydroxytestosterone + H2O + NADP+  (endoplasmic reticulum)
   Genes: CYP3A7 or CYP3A7-CYP3A51P

64. 17beta-hydroxysteroid UDP-glucuronosyltransferase (MAR07959), EC 2.4.1.17
   testosterone + UDP-glucuronate => testosterone glucuronide + UDP  (endoplasmic reticulum)
   Genes: UGT2B28 or UGT2B7 or UGT2B17 or UGT1A1 or UGT1A8 or UGT1A10

65. 17alpha-Hydroxypregnenolone:NAD+ 3-oxidoreductase (MAR07939), EC 5.3.3.1
   17alpha-hydroxypregnenolone + NAD+ => 17alpha-hydroxyprogesterone + H+ + NADH  (endoplasmic reticulum)
   Genes: HSD3B1 or HSD3B2

66. MAR07928, EC 1.14.99.10
   17alpha-hydroxyprogesterone + H+ + NADPH + O2 => 11-deoxycortisol + H2O + NADP+  (endoplasmic reticulum)
   Genes: CYP21A2

67. MAR07938, EC 1.14.99.9
   17alpha-hydroxyprogesterone + H+ + NADPH + 0.5 O2 => 4-androstene-3,17-dione + acetaldehyde + H2O + NADP+  (endoplasmic reticulum)
   Genes: CYP17A1

68. Pregnenolone-sulfate sulfohydrolase (MAR07948), EC 3.1.6.2
   H2O + pregnenolone sulfate => H+ + pregnenolone + sulfate  (endoplasmic reticulum)
   Genes: STS

69. Pregnenolone:NAD+ 3-oxidoreductase (MAR07931), EC 5.3.3.1
   NAD+ + pregnenolone => H+ + NADH + progesterone  (endoplasmic reticulum)
   Genes: HSD3B1 or HSD3B2

70. MAR07932, EC 1.14.99.10
   H+ + NADPH + O2 + progesterone => 11-deoxycorticosterone + H2O + NADP+  (endoplasmic reticulum)
   Genes: CYP21A2

71. MAR07937, EC 1.14.99.9
   H+ + NADPH + O2 + progesterone => 17alpha-hydroxyprogesterone + H2O + NADP+  (endoplasmic reticulum)
   Genes: CYP17A1

72. Cholesterol-sulfate sulfohydrolase (MAR07950), EC 3.1.6.2
   cholesterol-sulfate + H2O => cholesterol + H+ + sulfate  (endoplasmic reticulum)
   Genes: STS

73. 3beta-Hydroxyandrost-5-en-17-one 3-sulfate sulfohydrolase (MAR07952), EC 3.1.6.2
   dehydroepiandrosterone sulfate + H2O => dehydroepiandrosterone + H+ + sulfate  (endoplasmic reticulum)
   Genes: STS

74. UDPglucuronate beta-D-glucuronosyltransferase(acceptor-unspecific) (MAR07965), EC 2.4.1.17
   androsterone + UDP-glucuronate => androsterone-glucuronide + UDP  (endoplasmic reticulum)
   Genes: UGT2B28 or UGT2B7 or UGT2B17 or UGT1A1 or UGT1A8 or UGT1A10

75. MAR07970, EC 1.1.1.270
   androsterone + H+ + NADPH + 1.5 O2 => 16alpha-hydroxydehydroepiandrosterone + 2 H2O + NADP+  (endoplasmic reticulum)
   Genes: HSD17B7

76. MAR07971, EC 5.3.3.1
   16alpha-hydroxydehydroepiandrosterone + H+ + NADH => 5alpha-androstane-3,17-dione + H2O + NAD+  (endoplasmic reticulum)
   Genes: HSD3B1 or HSD3B2

77. MAR07972, EC 5.3.3.1
   16alpha-hydroxydehydroepiandrosterone + H+ + NADPH => 5alpha-androstane-3,17-dione + H2O + NADP+  (endoplasmic reticulum)
   Genes: HSD3B1 or HSD3B2

78. MAR07974, EC 2.8.2.14
   5-alpha-dihydrotestosterone + PAPS => 5alpha-dihydrotestosterone-sulfate + H+ + PAP  (cytosol)
   Genes: SULT2A1

79. MAR07978, EC 2.8.2.14
   PAPS + testosterone => H+ + PAP + testosterone sulfate  (cytosol)
   Genes: SULT2A1

80. UDPglucuronate beta-D-glucuronosyltransferase(acceptor-unspecific) (MAR07980), EC 2.4.1.17
   etiocholanolone + UDP-glucuronate => etiocholan-3alpha-ol-17-one 3-glucuronide + UDP  (endoplasmic reticulum)
   Genes: UGT1A1 or UGT1A8 or UGT1A10

81. MAR07987, EC 2.4.1.17
   5-alpha-dihydrotestosterone + UDP-glucuronate => 5alpha-dihydrotestosterone-glucuronide + UDP  (endoplasmic reticulum)
   Genes: UGT2B28 or UGT2B4 or UGT1A1 or UGT1A8 or UGT1A10

82. UDP-Glucuronosyltransferase 1-10 Precursor, Microsomal (MAR01820), EC 2.4.1.17
   bilirubin + UDP-glucuronate <=> bilirubin-monoglucuronoside + UDP  (endoplasmic reticulum)
   Genes: UGT1A8
   Evidence: PMID 7945246

83. MAR02723, EC 2.4.1.17
   NADPH + O2 + 17alpha-hydroxyprogesterone => acetate + H2O + NADP+ + 4-androstene-3,17-dione  (mitochondria)
   Genes: CYP17A1
   Evidence: PMID 10049998, 7578007

84. Steryl-Sulfatase (MAR02725), EC 3.1.6.2
   H2O + 17alpha-hydroxypregnenolone sulfate <=> H+ + sulfate + 17alpha-hydroxypregnenolone  (Golgi apparatus)
   Genes: STS
   Evidence: PMID 10049998, 1606923

85. Steryl-Sulfatase (MAR02747), EC 3.1.6.2
   H2O + cholesterol-sulfate <=> cholesterol + H+ + sulfate  (Golgi apparatus)
   Genes: STS
   Evidence: PMID 10049998, 1606923

86. Steryl-Sulfatase (MAR02756), EC 3.1.6.2
   H2O + pregnenolone sulfate <=> H+ + sulfate + pregnenolone  (Golgi apparatus)
   Genes: STS
   Evidence: PMID 10049998, 1606923

87. Steryl-Sulfatase (MAR02728), EC 3.1.6.2
   H2O + 17alpha-hydroxypregnenolone sulfate <=> H+ + sulfate + 17alpha-hydroxypregnenolone  (lysosome)
   Genes: STS
   Evidence: PMID 10049998, 1606923

88. Steryl-Sulfatase (MAR02749), EC 3.1.6.2
   H2O + cholesterol-sulfate <=> cholesterol + H+ + sulfate  (lysosome)
   Genes: STS
   Evidence: PMID 10049998, 1606923

89. Steryl-Sulfatase (MAR02763), EC 3.1.6.2
   H2O + pregnenolone sulfate <=> H+ + sulfate + pregnenolone  (lysosome)
   Genes: STS
   Evidence: PMID 10049998, 1606923

90. MAR02751, EC 2.4.1.17
   NADPH + O2 + 17alpha-hydroxypregnenolone => acetate + H2O + NADP+ + dehydroepiandrosterone  (mitochondria)
   Genes: CYP17A1
   Evidence: PMID 10049998, 7578007

91. Hydroxylation of Androst-4-Ene-3, 17-Dione (MAR09937), EC 1.14.14.1
   4-androstene-3,17-dione + H+ + NADPH + O2 => H2O + NADP+ + 19-Hydroxyandrost-4-Ene-3,17-Dione  (cytosol)
   Genes: CYP2D6
   Evidence: PMID 21962087

92. ESTR2r (MAR11369), EC 6.2.1.2
   16alpha-hydroxyestrone + H+ + NADH => estriol + NAD+  (endoplasmic reticulum)

93. 5alpha-pregnan-20alpha-ol-3-one:NADP+ 20-oxidoreductase (MAR10071)
   NADP+ + 5alpha-Pregnan-20alpha-ol-3-one => 5alpha-pregnane-3,20-dione + H+ + NADPH  (cytosol)
   Genes: AKR1C3
   Evidence: PMID 6935192

94. 17alpha,20alpha-Dihydroxypregn-4-en-3-one:NADP+ 20-oxidoreductase (MAR10072)
   NADP+ + 17alpha,20alpha-Dihydroxypregn-4-en-3-one => 17alpha-hydroxyprogesterone + H+ + NADPH  (cytosol)
   Genes: AKR1C3
   Evidence: PMID 6935192

Genes: ACAA1, EHHADH, HSD17B4, HSD17B10, HADHA, HADH, STS, STARD7, STARD8, STARD13, STAR, STARD9, STARD4, STARD5, STARD6, STARD10, COQ6, CYP2E1, CYP4V2, CYP11A1, AKR1B1, AKR1B10, CYP17A1, CYP21A2, HSD3B1, HSD3B2, CYP11B1, CYP11B2, CYP7B1, SRD5A3, SRD5A1, SRD5A2, AKR1C2, AKR1C1, AKR1C3, AKR1C4, UGT2B10, UGT2A3, UGT2B28, UGT3A1, UGT2B4, UGT1A6, UGT3A2, UGT2B7, UGT2A1, UGT2B15, UGT2B17, UGT2B11, UGT1A5, UGT1A9, UGT1A1, UGT1A8, UGT1A10, UGT1A3, UGT1A7, UGT1A4, TPO, CYP3A43, CYP2D6, CYP3A5, CYP2C18, CYP2J2, CYP19A1, CYP1B1, CYP2C9, CYP2C8, CYP1A1, CYP1A2, CYP4B1, CYP2U1, CYP3A4, CYP3A7, CYP2S1, CYP4F11, CYP4Z1, CYP4F12, CYP4X1, CYP4F8, CYP2B6, CYP2F1, CYP2A13, CYP2A7, CYP2A6, CYP3A7-CYP3A51P, HSD11B1, HSD11B2, HSD17B6, HSD17B2, HSD17B8, CYP2C19, HSD17B1, HSD17B7, HSD17B12, HSD17B11, SULT2A1